Serinicoccus-marinus (paromita98/RECONSTRUCTION-OF-GENOME-SCALE-METABOLIC-MODEL): nitrate reduction IX (dissimilatory)
Organism: Serinicoccus marinus
7 reactions.

- Glycerol-3-phosphate + Menaquinone 7 => Glycerone-phosphate + mql7 in the cytosol. glycerol-3-phosphate dehydrogenase (menaquinone 7) (EC 1.1.5.3), no gene assigned.
- Glycerol-3-phosphate + Ubiquinone-8 => Glycerone-phosphate + Ubiquinol-8 in the cytosol. sn-glycerol 3-phosphate:ubiquinone-8 oxidoreductase (EC 1.1.5.3), no gene assigned.
- Glycerol-3-phosphate + Menaquinone 8 => Glycerone-phosphate + Menaquinol 8 in the cytosol. glycerol-3-phosphate dehydrogenase (menaquinone-8) (EC 1.1.5.3), no gene assigned.
- Glycerol-3-phosphate + 2-Demethylmenaquinone 8 => Glycerone-phosphate + 2-Demethylmenaquinol 8 in the cytosol. anaerobic glycerol-3-phosphate dehydrogenase (EC 1.1.5.3), no gene assigned.
- Glycerol-3-phosphate + methylmenaquinone 7 => Glycerone-phosphate + methymenaquinol 7 in the cytosol. glycerol-3-phosphate dehydrogenase (methylmenaquinone 7) (EC 1.1.5.3), no gene assigned.
- Glycerol-3-phosphate + Q => Glycerone-phosphate + QH2 in the cytosol. sn-glycerol 3-phosphate:ubiquinone oxidoreductase (EC 1.1.5.3), no gene assigned.
- Glycerol-3-phosphate + Chinone => Glycerone-phosphate + Quinol in the cytosol. sn-glycerol 3-phosphate:quinone oxidoreductase (EC 1.1.5.3), no gene assigned.